One subsystem of 1403336.3 (emmamglass/PATHGENN), a genome-scale metabolic model of Porphyromonas gingivalis AJW4: 31 reactions and 9 genes.
The model file names no subsystems; reactions are grouped by the subsystem or pathway that their identifiers have in BiGG, VMH, KEGG or MetaCyc, so a group may be only a fragment of its pathway.
Gene identifiers with a prefix, such as pgi:PG_1239, appear to be sequence matches in KEGG and can belong to other species.

- R-3-hydroxypalmitoyl-acyl-carrierprotein- + NADP + 2 H+ ⇌ 3-oxohexadecanoyl-acp + NADPH in the cytosol. (3R)-3-Hydroxypalmitoyl-[acyl-carrier-protein]:NADP+ oxidoreductase (EC 1.1.1.100, 2.3.1.85, 2.3.1.86), encoded by pgi:PG_1239 or pcre:NCTC12858_00467.
- Myristoyl-ACP + Malonyl-acyl-carrierprotein- ⇌ CO2 + 3-oxohexadecanoyl-acp + ACP in the cytosol. 3-oxoacyl-[acyl-carrier-protein] synthase (EC 2.3.1.179, 2.3.1.180, 2.3.1.41), encoded by pgi:PG_1764.
- Malonyl-acyl-carrierprotein- + Butyryl-ACP ⇌ CO2 + 3-Oxohexanoyl-[acp] + ACP in the cytosol. 3-oxo-hexanoyl-[acyl-carrier protein] synthase (EC 2.3.1.179, 2.3.1.180, 2.3.1.41), encoded by pgi:PG_1764.
- D-3-Hydroxyhexanoyl-[acp] + NADP ⇌ 3-Oxohexanoyl-[acp] + NADPH in the cytosol. 3-Hydroxyhexanoyl-[Acyl-Carrier Protein] Reductase (EC 1.1.1.100, 2.3.1.85, 2.3.1.86), encoded by pgi:PG_1239 or pcre:NCTC12858_00467.
- Octanoyl-ACP + Malonyl-acyl-carrierprotein- ⇌ CO2 + 3-oxodecanoyl-acp + ACP in the cytosol. 3-oxo-decanoyl-[acyl-carrier protein] synthase (EC 2.3.1.179, 2.3.1.180, 2.3.1.41), encoded by pgi:PG_1764.
- (R)-3-Hydroxydecanoyl-[acyl-carrier protein] + NADP ⇌ 3-oxodecanoyl-acp + NADPH + H+ in the cytosol. (3R)-3-Hydroxydecanoyl-[acyl-carrier-protein]:NADP+ oxidoreductase (EC 1.1.1.100, 2.3.1.85, 2.3.1.86), encoded by pgi:PG_1239 or pcre:NCTC12858_00467.
- Dodecanoyl-ACP + Malonyl-acyl-carrierprotein- ⇌ CO2 + 3-oxotetradecanoyl-acp + ACP in the cytosol. Beta-Ketoacyl-Acp Synthetase (EC 2.3.1.179, 2.3.1.180, 2.3.1.41), encoded by pgi:PG_1764.
- HMA + NADP ⇌ 3-oxotetradecanoyl-acp + NADPH in the cytosol. 3-Oxo-Meristoyl-[Acyl-Carrier Protein] Reductase (EC 1.1.1.100, 2.3.1.85, 2.3.1.86), encoded by pgi:PG_1239 or pcre:NCTC12858_00467.
- H+ + Hexanoyl-ACP + Malonyl-acyl-carrierprotein- ⇌ CO2 + 3-oxooctanoyl-acp + ACP in the cytosol. 3-oxo-octanoyl-[acyl-carrier protein] synthase (EC 2.3.1.179, 2.3.1.180, 2.3.1.41), encoded by pgi:PG_1764.
- (R)-3-Hydroxyoctanoyl-[acyl-carrier protein] + NADP ⇌ 3-oxooctanoyl-acp + NADPH + H+ in the cytosol. (3R)-3-Hydroxyoctanoyl-[acyl-carrier-protein]:NADP+ oxidoreductase (EC 1.1.1.100, 2.3.1.85, 2.3.1.86), encoded by pgi:PG_1239 or pcre:NCTC12858_00467.
- Acetyl-ACP + Malonyl-acyl-carrierprotein- ⇌ CO2 + Acetoacetyl-ACP + ACP in the cytosol. Acetoacetyl-[Acyl-Carrier Protein] Synthase (EC 2.3.1.179, 2.3.1.180, 2.3.1.41), encoded by pgi:PG_1764.
- (R)-3-Hydroxybutanoyl-[acyl-carrier protein] + NADP ⇌ Acetoacetyl-ACP + NADPH in the cytosol. (3R)-3-Hydroxybutanoyl-[acyl-carrier protein]:NADP+ oxidoreductase (EC 1.1.1.100, 2.3.1.85, 2.3.1.86), encoded by pgi:PG_1239 or pcre:NCTC12858_00467.
- Decanoyl-ACP + Malonyl-acyl-carrierprotein- ⇌ CO2 + 3-oxododecanoyl-acp + ACP in the cytosol. 3-oxo-dodecanoyl-[acyl-carrier protein] synthase (EC 2.3.1.179, 2.3.1.180, 2.3.1.41), encoded by pgi:PG_1764.
- D-3-Hydroxydodecanoyl-[acp] + NADP ⇌ 3-oxododecanoyl-acp + NADPH in the cytosol. 3-Oxo-Dodecanoyl-[Acyl-Carrier Protein] Reductase (EC 1.1.1.100, 2.3.1.85, 2.3.1.86), encoded by pgi:PG_1239 or pcre:NCTC12858_00467.
- H+ + hexadecanoyl-acp + Malonyl-acyl-carrierprotein- ⇌ 3-Oxostearoyl-[acp] + CO2 + ACP in the cytosol. 3-Oxoacyl-[Acyl-Carrier-Protein] Synthase Homolog (EC 2.3.1.-, 2.3.1.179, 2.3.1.41), encoded by pgi:PG_1764.
- H+ + Malonyl-CoA + ACP ⇌ CoA + Malonyl-acyl-carrierprotein- in the cytosol. FabD (EC 2.3.1.39, 2.3.1.85, 2.3.1.86), encoded by pgi:PG_0138.
- Butyryl-ACP + NAD ⇌ But-2-enoyl-[acyl-carrier protein] + NADH + 2 H+ in the cytosol. 2enoyl-acp reductase (c4:0) (EC 1.3.1.9, 2.3.1.86), encoded by pgn:PGN_0891 or stk:STP_0206.
- (R)-3-Hydroxybutanoyl-[acyl-carrier protein] ⇌ H2O + But-2-enoyl-[acyl-carrier protein] in the cytosol. Crotonoyl-[Acyl-Carrier-Protein] Hydratase (EC 4.2.1.58), encoded by pgt:PGTDC60_0351.
- NAD + Myristoyl-ACP ⇌ (2E)-Tetradecenoyl-[acp] + NADH + 2 H+ in the cytosol. C-acyltransferase(decarboxylating, oxoacyl- and enoyl-reducing) (EC 1.3.1.9, 2.3.1.86), encoded by pgn:PGN_0891 or stk:STP_0206.
- HMA ⇌ H2O + (2E)-Tetradecenoyl-[acp] in the cytosol. Fatty-Acid Synthase (EC 2.3.1.85, 2.3.1.86, 4.2.1.59), encoded by pgt:PGTDC60_0351.
- NAD + Dodecanoyl-ACP ⇌ (2E)-Dodecenoyl-[acp] + NADH + 2 H+ in the cytosol. Trans Dodec-2-Enoyl-[Acp] Reductase (EC 1.3.1.9, 2.3.1.86), encoded by pgn:PGN_0891 or stk:STP_0206.
- D-3-Hydroxydodecanoyl-[acp] ⇌ H2O + (2E)-Dodecenoyl-[acp] in the cytosol. Fatty-Acid Synthase (EC 2.3.1.85, 2.3.1.86, 4.2.1.58), encoded by pgt:PGTDC60_0351.
- hexadecanoyl-acp + NAD ⇌ (2E)-Hexadecenoyl-[acp] + NADH + H+ in the cytosol. 2enoyl-acp reductase (c16:0) (EC 1.3.1.9, 2.3.1.86), encoded by pgn:PGN_0891 or stk:STP_0206.
- 2 H+ + R-3-hydroxypalmitoyl-acyl-carrierprotein- ⇌ H2O + (2E)-Hexadecenoyl-[acp] in the cytosol. Fatty-Acid Synthase (EC 2.3.1.85, 2.3.1.86, 4.2.1.61), encoded by pgt:PGTDC60_0351.
- Octanoyl-ACP + NAD ⇌ (2E)-Octenoyl-[acp] + NADH + H+ in the cytosol. Trans Oct-2-Enoyl-[Acp] Reductase (EC 1.3.1.9, 2.3.1.86), encoded by pgn:PGN_0891 or stk:STP_0206.
- (R)-3-Hydroxyoctanoyl-[acyl-carrier protein] ⇌ H2O + (2E)-Octenoyl-[acp] in the cytosol. Fatty-Acid Synthase (EC 2.3.1.85, 2.3.1.86, 4.2.1.58), encoded by pgt:PGTDC60_0351.
- Decanoyl-ACP + NAD ⇌ (2E)-Decenoyl-[acp] + NADH + 2 H+ in the cytosol. 2enoyl-acp reductase (c10:0) (EC 1.3.1.9, 2.3.1.86), encoded by pgn:PGN_0891 or stk:STP_0206.
- (R)-3-Hydroxydecanoyl-[acyl-carrier protein] ⇌ H2O + H+ + (2E)-Decenoyl-[acp] in the cytosol. Fatty-Acid Synthase (EC 2.3.1.85, 2.3.1.86, 4.2.1.58), encoded by pgt:PGTDC60_0351.
- Hexanoyl-ACP + NAD ⇌ (2E)-Hexenoyl-[acp] + NADH + H+ in the cytosol. Trans Hex-2-Enoyl-[Acp]-Reductase (EC 1.3.1.9, 2.3.1.86), encoded by pgn:PGN_0891 or stk:STP_0206.
- D-3-Hydroxyhexanoyl-[acp] ⇌ H2O + (2E)-Hexenoyl-[acp] in the cytosol. Fatty-Acid Synthase (EC 2.3.1.85, 2.3.1.86, 4.2.1.58), encoded by pgt:PGTDC60_0351.
- Palmitate + ATP + CoA → PPi + AMP + H+ + Palmitoyl-CoA in the cytosol. Acyl-Coenzyme A Ligase (EC 6.2.1.3), encoded by pgn:PGN_1245 or pgt:PGTDC60_0064.

Genes: pgi:PG_1239, pcre:NCTC12858_00467, pgn:PGN_0891, stk:STP_0206, pgt:PGTDC60_0351, pgi:PG_1764, pgi:PG_0138, pgn:PGN_1245, pgt:PGTDC60_0064

Subsystem: Fatty acid biosynthesis